One subsystem of Model Exported from COBRA Toolbox (emilpaulitz/PCM), a genome-scale metabolic model of Arabidopsis thaliana: 5 reactions and 10 genes.

1. protoheme,NADPH---hemoprotein reductase:oxygen oxidoreductase (alpha-methene-oxidizing, hydroxylating), EC 1.14.14.18
   3 O2, oxygen + 5 H+, proton + 3 [Reduced NADPH---hemoprotein reductase] + Heme -> 3 H2O, water + 3 [Oxidized NADPH---hemoprotein reductase] + Fe2+ + CO + Biliverdin  (chloroplast)
   Genes: HO4 [At1g58300] or HO3 [At1g69720] or TED4 [At2g26670]
   KEGG R00311; MetaNetX MNXR106466
   Note: Imported from aragem model, gpr from Uniprot

2. (3Z)-phytochromobilin:ferredoxin oxidoreductase, EC 1.3.7.4
   4 H+, proton + 2 Reduced ferredoxin + Biliverdin -> 2 Oxidized ferredoxin + (3Z)-Phytochromobilin  (chloroplast)
   Genes: HY2 [At3g09150]
   KEGG R03678; MetaNetX MNXR148295
   Note: Evidence and GPR from Uniprot or BRENDA

3. protoheme,reduced ferredoxin:oxygen oxidoreductase (alpha-methene-oxidizing, hydroxylating), EC 1.14.15.20
   3 O2, oxygen + 8 H+, proton + 6 Reduced ferredoxin + Heme -> 3 H2O, water + 6 Oxidized ferredoxin + Fe2+ + CO + Biliverdin  (chloroplast)
   Genes: A0ABD1G529 or A0ABD1G539 or A0ABD1G567
   KEGG R11579; MetaNetX MNXR114871
   Note: Imported from aragem model, gpr from Uniprot

4. pheophorbide-a,ferredoxin:oxygen oxidoreductase (biladiene-forming), EC 1.14.15.17
   O2, oxygen + 2 H+, proton + 2 Reduced ferredoxin + Pheophorbide a -> 2 Oxidized ferredoxin + Red chlorophyll catabolite  (chloroplast)
   Genes: ACD1 [At3g44880]
   KEGG R08921; MetaNetX MNXR150447
   Note: Imported from aragem model, gpr from Uniprot

5. coproporphyrinogen-III:S-adenosyl-L-methionine oxidoreductase(decarboxylating), EC 1.3.98.3
   2 S-Adenosylmethionine + Coproporphyrinogen_III -> 2 CO2, carbon dioxide + 2 L-Methionine + Protoporphyrinogen_IX + 2 5'-Deoxyadenosine  (chloroplast)
   Genes: Potri.015G090400 or Potri.012G092900
   Rhea 15425, 15426; KEGG R06895; MetaNetX MNXR190830
   Note: Evidence and GPR from Uniprot or BRENDA

Subsystem: Porphyrin metabolism